F. saccharivorans DSM26062 (complicatedZ/CGP): Valine, leucine and isoleucine biosynthesis
Organism: an organism or community that the file does not name
10 reactions and 10 genes.
The model file names no subsystems; reactions are grouped by the subsystem or pathway that their identifiers have in BiGG, VMH, KEGG or MetaCyc, so a group may be only a fragment of its pathway.

1. acetyl-CoA:3-methyl-2-oxobutanoate C-acetyltransferase (thioester-hydrolysing, carboxymethyl-forming) (rxn00902_c0), EC 2.3.3.13, 4.1.3.12
   H2O + Acetyl-CoA + 3-Methyl-2-oxobutanoate => CoA + H+ + 2-Isopropylmalate  (cytosol)
   Genes: HJPPFMEN_00909

2. 2-Isopropylmalate hydro-lyase (rxn02789_c0), EC 4.2.1.33
   2-Isopropylmalate <=> H2O + 2-Isopropylmaleate  (cytosol)
   Genes: HJPPFMEN_01594 or HJPPFMEN_01596 or HJPPFMEN_01595 or HJPPFMEN_01593 or ((HJPPFMEN_01594 or HJPPFMEN_01596) and (HJPPFMEN_01595 or HJPPFMEN_01593))

3. 3-Isopropylmalate hydro-lyase (rxn02811_c0), EC 4.2.1.33
   3-Isopropylmalate <=> H2O + 2-Isopropylmaleate  (cytosol)
   Genes: HJPPFMEN_01594 or HJPPFMEN_01596 or HJPPFMEN_01595 or HJPPFMEN_01593 or ((HJPPFMEN_01594 or HJPPFMEN_01596) and (HJPPFMEN_01595 or HJPPFMEN_01593))

4. (R)-2,3-Dihydroxy-3-methylpentanoate:NADP+ oxidoreductase (isomerizing) (rxn03435_c0), EC 1.1.1.86
   NADP + 2,3-Dihydroxy-3-methylvalerate <=> NADPH + H+ + (R)-3-Hydroxy-3-methyl-2-oxopentanoate  (cytosol)
   Genes: HJPPFMEN_00903

5. 3-Isopropylmalate:NAD+ oxidoreductase (rxn03062_c0), EC 1.1.1.85
   NAD + 3-Isopropylmalate <=> NADH + H+ + 2-isopropyl-3-oxosuccinate  (cytosol)
   Genes: HJPPFMEN_00188

6. 2-Oxo-4-methyl-3-carboxypentanoate decarboxylation (rxn01208_c0)
   H+ + 2-isopropyl-3-oxosuccinate => CO2 + 4MOP  (cytosol)

7. (R)-2,3-Dihydroxy-3-methylpentanoate hydro-lyase (rxn03437_c0), EC 4.2.1.9
   2,3-Dihydroxy-3-methylvalerate => H2O + 3MOP  (cytosol)
   Genes: HJPPFMEN_00189

8. (2R,3S)-3-methylmalate:NAD+ oxidoreductase (rxn00735_c0), EC 1.1.1.85
   NADH + CO2 + 2-Oxobutyrate <=> NAD + D-erythro-3-Methylmalate  (cytosol)
   Genes: HJPPFMEN_00188

9. (R)-2,3-Dihydroxy-3-methylbutanoate:NADP+ oxidoreductase (isomerizing) (rxn03068_c0), EC 1.1.1.86
   NADP + 2,3-Dihydroxy-isovalerate <=> NADPH + H+ + 2-Oxo-3-hydroxyisovalerate  (cytosol)
   Genes: HJPPFMEN_00903

10. pyruvate:2-oxobutanoate acetaldehydetransferase (decarboxylating) (rxn08043_c0), EC 2.2.1.6
   Pyruvate + H+ + 2-Oxobutyrate => CO2 + 2-Aceto-2-hydroxybutanoate  (cytosol)
   Genes: HJPPFMEN_00190 or HJPPFMEN_00902

Genes: HJPPFMEN_00909, HJPPFMEN_00903, HJPPFMEN_01594, HJPPFMEN_01596, HJPPFMEN_01595, HJPPFMEN_01593, HJPPFMEN_00188, HJPPFMEN_00189, HJPPFMEN_00190, HJPPFMEN_00902